Cholesterol biosynthesis 2 in Homo sapiens
Subsystem of ecModel_batch (SysBioChalmers/EnzymeConstrained_humanModels), a genome-scale metabolic model of Homo sapiens. It holds 4 reactions and 3 genes.

1. (No1) (HMR_1533No1)
   5alpha-cholesta-7,24-dien-3beta-ol [cytosol] + H+ [cytosol] + NADPH [cytosol] + 0.0016244 prot_Q15392 [extracellular] → lathosterol [cytosol] + NADP+ [cytosol]
   Genes: DHCR24

2. (No1) (HMR_1557No1)
   H+ [cytosol] + lathosterol [cytosol] + NADH [cytosol] + O2 [cytosol] + 0.00079365 prot_O75845 [extracellular] → 2 H2O [cytosol] + NAD+ [cytosol] + provitamin D3 [cytosol]
   Genes: SC5D

3. (No1) (HMR_1565No1)
   H+ [cytosol] + NADPH [cytosol] + provitamin D3 [cytosol] + 0.50547 prot_Q9UBM7 [extracellular] → cholesterol [cytosol] + NADP+ [cytosol]
   Genes: DHCR7

4. (No1) (HMR_1558No1)
   H+ [cytosol] + lathosterol [cytosol] + NADPH [cytosol] + O2 [cytosol] + 0.00079365 prot_O75845 [extracellular] → 2 H2O [cytosol] + NADP+ [cytosol] + provitamin D3 [cytosol]
   Genes: SC5D